One subsystem of AGORA2 Mycobacterium abscessus 3A 0731, a genome-scale metabolic model of Mycobacterium abscessus 3A 0731, version 2.01: 4 reactions and 2 genes.
Reactions are grouped by the subsystem they have in other AGORA2 strains.

reaction | equation | compartment | EC | gene rule | PMID
Myo-inositol-1-phosphate isomerase | 1D-myo-inositol 1-phosphate(2-) <=> D-Glucose 6-phosphate | cytoplasm | 5.5.1.4 | HJ74_RS00775 | -
Myo-Inositol 1-Phosphatase | H2O + 1D-myo-inositol 1-phosphate(2-) => myo-inositol + phosphate | cytoplasm | 3.1.3.25 | HJ74_RS10430 | -
Myo-Inositol 3-Phosphatase | H2O + 1D-myo-inositol 3-phosphate(2-) => myo-inositol + phosphate | cytoplasm | 3.1.3.25 | HJ74_RS10430 | -
Myo-Inositol 4-Phosphatase | H2O + 1D-myo-inositol 4-phosphate(2-) => myo-inositol + phosphate | cytoplasm | 3.1.3.25 | HJ74_RS10430 | -

Genes: HJ74_RS00775, HJ74_RS10430

Subsystem: Inositol phosphate metabolism